Carbohydrates and related molecules in an organism or community that the file does not name
Subsystem of SRR9205627.asm1 (Gibbons-Lab/2021_microbiome_course_data), a genome-scale metabolic model of an organism or community that the file does not name. It holds 11 reactions and 8 genes.
The model file names no subsystems; reactions are grouped by the subsystem or pathway that their identifiers have in BiGG, VMH, KEGG or MetaCyc, so a group may be only a fragment of its pathway.

reaction | equation | compartment | EC | gene rule | PMID
Aldehyde dehydrogenase  aminoacetaldehyde  NAD | Aminoacetaldehyde C2H5NO + H2O + Nicotinamide adenine dinucleotide -> Glycine + 2 H+ + Nicotinamide adenine dinucleotide - reduced | cytosol | - | - | -
Arabinose reductase | L-Arabinose + H+ + Nicotinamide adenine dinucleotide phosphate - reduced <-> L Arabinitol + Nicotinamide adenine dinucleotide phosphate | cytosol | 1.1.1.2, 1.1.1.21 | k141_59_27 | -
Galactarate dehydratase | D Galactarate -> 5 Dehydro 4 deoxy D glucarate + H2O | cytosol | 4.2.1.42 | k141_16_1 | -
5 dehydro 4 deoxyglucarate aldolase | 5 Dehydro 4 deoxy D glucarate -> 2 Hydroxy 3 oxopropanoate + Pyruvate | cytosol | 4.1.2.20 | - | -
2 hydroxy 3 oxopropionate reductase  NAD | (R)-Glycerate + Nicotinamide adenine dinucleotide <-> 2 Hydroxy 3 oxopropanoate + H+ + Nicotinamide adenine dinucleotide - reduced | cytosol | 1.1.1.60 | - | -
Glyoxalate carboligase | 2 Glyoxylate + H+ -> 2 Hydroxy 3 oxopropanoate + CO2 | cytosol | 4.1.1.47 | k141_73_18 | -
Gluconokinase | ATP + D Gluconate <-> 6-Phospho-D-gluconate + ADP + H+ | cytosol | 2.7.1.12 | k141_119_149 | -
Inositol catabolic reactions  lumped | 2-Inosose + ATP -> ADP + Dihydroxyacetone phosphate + 2 H+ + Malonate semialdehyde | cytosol | - | k141_109_32 and k141_73_18 | -
Alpha N arabinofuranosidase | Alpha L Arabinan + 3 H2O -> 3 L-Arabinose | extracellular space | - | k141_25_65 | -
B phosphoglucomutase | Beta D glucose 6 phosphate <-> Beta D Glucose 1 phosphate | cytosol | 5.4.2.6 | k141_75_292 | -
Succinate dehydrogenase | Flavin adenine dinucleotide reduced [cytosol] + 2 H+ [extracellular space] + Menaquinone 7 [cytosol] -> Flavin adenine dinucleotide oxidized [cytosol] + 2 H+ [cytosol] + Menaquinol 7 [cytosol] | several | - | k141_30_95 | -